Phenylalanine, tyrosine and tryptophan biosynthesis in Leuconostoc mesenteroides subsp. mesenteroides (strain ATCC 8293 / NCDO 523)
Subsystem of Path2Models BMID000000141913, a genome-scale metabolic model of Leuconostoc mesenteroides subsp. mesenteroides (strain ATCC 8293 / NCDO 523). It holds 26 reactions and 16 genes.
The model assigns no subsystems; reactions are grouped by the KEGG pathway of their KEGG reaction, so a group may be only a fragment of its pathway. Arrows are two-way because the pipeline did not curate directions.

1. L-serine hydro-lyase [adding 1-C-(indol-3-yl)glycerol 3-phosphate; L-tryptophan and glyceraldehyde-3-phosphate-forming], EC 4.2.1.20
   H2O + D-glyceraldehyde 3-phosphate + L-tryptophan zwitterion <-> L-serine + (1S,2R)-1-C-(indol-3-yl)glycerol 3-phosphate(2-)  (intracellular)
   Genes: trpA [LEUM_1172] or trpB [LEUM_1176]

2. (1S,2R)-1-C-(indol-3-yl)glycerol 3-phosphate D-glyceraldehyde-3-phosphate-lyase, EC 4.1.2.8, 4.2.1.20
   indole + D-glyceraldehyde 3-phosphate <-> (1S,2R)-1-C-(indol-3-yl)glycerol 3-phosphate(2-)  (intracellular)
   Genes: trpA [LEUM_1172]

3. 1-(2-Carboxyphenylamino)-1-deoxy-D-ribulose-5-phosphate carboxy-lyase(cyclizing), EC 4.1.1.48
   H(+) + 1-(2-carboxylatophenylamino)-1-deoxy-D-ribulose 5-phosphate(3-) <-> CO(2) + H2O + (1S,2R)-1-C-(indol-3-yl)glycerol 3-phosphate(2-)  (intracellular)
   Genes: trpC [LEUM_1174]

4. Prephenate:NAD+ oxidoreductase(decarboxylating), EC 1.3.1.12, 1.3.1.43, 1.3.1.52
   prephenate + NAD(+) <-> NADH(2-) + CO(2) + 3-(4-hydroxyphenyl)pyruvate  (intracellular)
   Genes: LEUM_RS05675 [LEUM_1163]

5. L-tyrosine:2-oxoglutarate aminotransferase, EC 2.6.1.1, 2.6.1.5, 2.6.1.57, 2.6.1.9
   2-oxoglutarate + L-tyrosine zwitterion <-> 3-(4-hydroxyphenyl)pyruvate + L-glutamate  (intracellular)
   Genes: hisC [LEUM_1547]

6. Prephenate:NADP+ oxidoreductase(decarboxylating), EC 1.3.1.13, 1.3.1.43
   CO(2) + 3-(4-hydroxyphenyl)pyruvate + NADPH <-> NADP(+) + prephenate  (intracellular)
   Genes: LEUM_RS05675 [LEUM_1163]

7. Shikimate:NADP+ 3-oxidoreductase, EC 1.1.1.25, 1.1.1.282
   H(+) + NADPH + 3-Dehydroshikimate <-> NADP(+) + shikimate  (intracellular)
   Genes: aroE [LEUM_1168]

8. ATP:shikimate 3-phosphotransferase, EC 2.7.1.71
   H(+) + 3-phosphoshikimate + ADP <-> ATP + shikimate  (intracellular)
   Genes: LEUM_RS05670 [LEUM_1162]

9. Shikimate:pyrroloquinoline-quinone 3-oxidoreductase, EC 1.1.5.8, 1.1.99.25
   3-Dehydroshikimate + pyrroloquinoline quinol(3-) <-> pyrroloquinoline quinone + shikimate  (intracellular)
   Genes: aroE [LEUM_1168]

10. shikimate:NAD+ 3-oxidoreductase, EC 1.1.1.-, 1.1.1.25, 1.1.1.282
   H(+) + NADH(2-) + 3-Dehydroshikimate <-> shikimate + NAD(+)  (intracellular)
   Genes: aroE [LEUM_1168]

11. L-phenylalanine:NAD+ oxidoreductase (deaminating), EC 1.4.1.20, 1.4.1.9
   H2O + NAD(+) + L-phenylalanine <-> H(+) + NADH(2-) + NH4(+) + keto-phenylpyruvate  (intracellular)
   Genes: hisC [LEUM_1547]

12. chorismate pyruvate-lyase (amino-accepting; anthranilate-forming), EC 4.1.3.27
   H(+) + anthranilate + H2O + pyruvate <-> NH4(+) + chorismate(2-)  (intracellular)
   Genes: LEUM_RS05710 [LEUM_1170] or trpE [LEUM_1171]

13. 5-O-(1-Carboxyvinyl)-3-phosphoshikimate phosphate-lyase (chorismate-forming), EC 4.2.3.5
   chorismate(2-) + phosphate <-> 5-O-(1-carboxylatovinyl)-3-phosphonatoshikimate  (intracellular)
   Genes: aroC [LEUM_1165]

14. Phosphoenolpyruvate:3-phosphoshikimate 5-O-(1-carboxyvinyl)-transferase, EC 2.5.1.19
   3-phosphoshikimate + phosphoenolpyruvate <-> 5-O-(1-carboxylatovinyl)-3-phosphonatoshikimate + phosphate  (intracellular)
   Genes: aroA [LEUM_1164]

15. Chorismate pyruvate-lyase (amino-accepting), EC 4.1.3.27
   H(+) + anthranilate + pyruvate + L-glutamate <-> chorismate(2-) + L-glutamine zwitterion  (intracellular)
   Genes: LEUM_RS05710 [LEUM_1170] or trpE [LEUM_1171]

16. L-Phenylalanine:oxygen oxidoreductase (deaminating), EC 1.4.3.2
   H2O + dioxygen + L-phenylalanine <-> NH4(+) + keto-phenylpyruvate + hydrogen peroxide  (intracellular)
   Genes: hisC [LEUM_1547]

17. L-Tyrosine:oxygen oxidoreductase (deaminating), EC 1.4.3.2
   H(+) + H2O + dioxygen + L-tyrosine zwitterion <-> H(+) + NH4(+) + 3-(4-hydroxyphenyl)pyruvate + hydrogen peroxide  (intracellular)
   Genes: hisC [LEUM_1547]

18. L-tyrosine:pyruvate aminotransferase, EC 2.6.1.58
   pyruvate + L-tyrosine zwitterion <-> 3-(4-hydroxyphenyl)pyruvate + L-alanine zwitterion  (intracellular)
   Genes: hisC [LEUM_1547]

19. L-phenylalanine:pyruvate aminotransferase, EC 2.6.1.58
   pyruvate + L-phenylalanine <-> keto-phenylpyruvate + L-alanine zwitterion  (intracellular)
   Genes: hisC [LEUM_1547]

20. L-Phenylalanine:2-oxoglutarate aminotransferase, EC 2.6.1.1, 2.6.1.24, 2.6.1.42, 2.6.1.5, 2.6.1.57, 2.6.1.58, 2.6.1.60, 2.6.1.7, 2.6.1.9
   2-oxoglutarate + L-phenylalanine <-> keto-phenylpyruvate + L-glutamate  (intracellular)
   Genes: hisC [LEUM_1547]

21. L-serine hydro-lyase (adding indole; L-tryptophan-forming), EC 4.2.1.122, 4.2.1.20
   H2O + L-tryptophan zwitterion <-> indole + L-serine  (intracellular)
   Genes: trpB [LEUM_1176] or trpA [LEUM_1172]

22. Phosphoenolpyruvate:D-erythrose-4-phosphate C-(1-carboxyvinyl)transferase (phosphate hydrolysing, 2-carboxy-2-oxoethyl-forming), EC 2.5.1.54, 4.1.2.15
   H2O + D-erythrose 4-phosphate(2-) + phosphoenolpyruvate <-> 7-phospho-2-dehydro-3-deoxy-D-arabino-heptonate + phosphate  (intracellular)
   Genes: aroF [LEUM_1167]

23. 2-Dehydro-3-deoxy-D-arabino-heptonate 7-phosphate phosphate-lyase (cyclyzing), EC 4.2.3.4, 4.6.1.3
   (-)-3-dehydroquinate + phosphate <-> 7-phospho-2-dehydro-3-deoxy-D-arabino-heptonate  (intracellular)
   Genes: aroB [LEUM_1166]

24. N-(5-Phospho-D-ribosyl)anthranilate:pyrophosphate phosphoribosyl-transferase, EC 2.4.2.18
   anthranilate + 5-phosphoribosyl diphosphate <-> diphosphate(3-) + N-(5-phosphonato-beta-D-ribosyl)anthranilate  (intracellular)
   Genes: trpD [LEUM_1175]

25. N-(5-Phospho-beta-D-ribosyl)anthranilate ketol-isomerase, EC 5.3.1.24
   N-(5-phosphonato-beta-D-ribosyl)anthranilate <-> 1-(2-carboxylatophenylamino)-1-deoxy-D-ribulose 5-phosphate(3-)  (intracellular)
   Genes: LEUM_RS05725 [LEUM_1173]

26. 3-Dehydroquinate hydro-lyase, EC 4.2.1.10
   H2O + 3-Dehydroshikimate <-> (-)-3-dehydroquinate  (intracellular)
   Genes: LEUM_RS05660 [LEUM_1160]

Genes: trpA, trpB, hisC, aroF, aroC, trpC, LEUM_RS05725, trpD, LEUM_RS05710, trpE, LEUM_RS05675, aroA, LEUM_RS05670, aroE, LEUM_RS05660, aroB